Organism: Bos taurus
Category: Metabolic
Propagated by homology from PW041222

Description
A triglyceride (TG, triacylglycerol, TAG, or triacylglyceride) is an ester derived from glycerol and three fatty acids. Triglycerides are the main constituents of body fat in humans and other animals, as well as vegetable fat. They are also present in the blood to enable the bidirectional transference of adipose fat and blood glucose from the liver, and are a major component of human skin oils. (Wikipedia) De novo biosynthesis of triglycerides is also known as the phosphatidic acid pathway, and it is mainly associated with the liver and adipose tissue. All membrane-localized enzymes are coloured dark green in the image. First, dihydroxyacetone phosphate (or glycerone phosphate) from glycolysis is used by the cytosolic enzyme glycerol-3-phosphate dehydrogenase [NAD(+)] to synthesize sn-glycerol 3-phosphate. Second, the mitochondrial outer membrane enzyme glycerol-3-phosphate acyltransferase esterifies an acyl-group to the sn-1 position of sn-glycerol 3-phosphate to form 1-acyl-sn-glycerol 3-phosphate (lysophosphatidic acid or LPA). The next three steps are localized to the endoplasmic reticulum membrane. The enzyme 1-acyl-sn-glycerol-3-phosphate acyltransferase converts LPA into phosphatidic acid (1,2-diacyl-sn-glycerol 3-phosphate) by esterifying an acyl-group to the sn-2 position of the glycerol backbone. Next, magnesium-dependent phosphatidate phosphatase catalyzes the conversion of phosphatidic acid into diacylglycerol. Last, the enzyme diacylglycerol O-acyltransferase synthesizes triacylglycerol from diacylglycerol and a fatty acyl-CoA.

Reactions among these elements
1. Dihydroxyacetone phosphate + NADH => Glycerol 3-phosphate + NAD; enzyme: Glycerol-3-phosphate dehydrogenase [NAD(+)], cytoplasmic (GPD1)
2. Isoeicosanoyl-CoA + Glycerol 3-phosphate => Coenzyme A + LysoPA(i-20:0/0:0); enzyme: Glycerol-3-phosphate acyltransferase (GNPAT)
3. LysoPA(i-20:0/0:0) + Anteisoheneicosanoyl-CoA => Coenzyme A + PA(i-20:0/a-21:0); enzyme: 1-Acyl-sn-glycerol-3-phosphate acyltransferase
4. PA(i-20:0/a-21:0) + Water => DG(i-20:0/a-21:0/0:0) + Phosphate; enzyme: Phosphatidate phosphatase
5. DG(i-20:0/a-21:0/0:0) + Anteisopentacosanoyl-CoA => TG(i-20:0/a-21:0/a-25:0) + Coenzyme A; enzyme: Diacylglycerol O-acyltransferase

Proteins
Glycerol-3-phosphate dehydrogenase [NAD(+)], cytoplasmic (GPD1, Q5EA88)

Metabolites
Anteisoheneicosanoyl-CoA; Anteisopentacosanoyl-CoA; Coenzyme A; DG(i-20:0/a-21:0/0:0); Dihydroxyacetone phosphate; Glycerol 3-phosphate; Hydrogen Ion; Isoeicosanoyl-CoA; LysoPA(i-20:0/0:0); NAD; NADH; PA(i-20:0/a-21:0); Phosphate; TG(i-20:0/a-21:0/a-25:0); Water

Pathway: De Novo Triacylglycerol Biosynthesis TG(i-20:0/a-21:0/a-25:0) (PW165740)